# Cysteine and methionine metabolism - Rickettsia prowazekii Katsinyian
KEGG pathway rps00270
Organism: Rickettsia prowazekii Katsinyian (Prokaryotes > Bacteria > Alphaproteobacteria > Rickettsia)
Derived from the reference map by orthology, which does not show that the pathway is active here.
Class: Metabolism > Amino acid metabolism

[Reactions]
- L-Methionine => S-Adenosyl-L-methionine. Orthophosphate + Diphosphate + S-Adenosyl-L-methionine <=> ATP + L-Methionine + H2O (R00177, EC 2.5.1.6). Catalysed by S-adenosylmethionine synthetase: M9Y_03770.
- 5'-Methylthioadenosine => S-Methyl-5-thio-D-ribose 1-phosphate. 5'-Methylthioadenosine + Orthophosphate <=> Adenine + S-Methyl-5-thio-D-ribose 1-phosphate (R01402, EC 2.4.2.28). Catalysed by purine-nucleoside/S-methyl-5'-thioadenosine phosphorylase / adenosine deaminase: M9Y_02395.
- L-Aspartate => 4-Phospho-L-aspartate. ATP + L-Aspartate <=> ADP + 4-Phospho-L-aspartate (R00480, EC 2.7.2.4). Catalysed by aspartate kinase: M9Y_03650.
- 4-Phospho-L-aspartate => L-Aspartate 4-semialdehyde. L-Aspartate 4-semialdehyde + Orthophosphate + NADP+ <=> 4-Phospho-L-aspartate + NADPH + H+ (R02291, EC 1.2.1.11). Catalysed by aspartate-semialdehyde dehydrogenase: M9Y_01545.
- 2-Oxobutanoate <=> (S)-2-Aminobutanoate. (S)-2-Aminobutanoate + 2-Oxoglutarate <=> 2-Oxobutanoate + L-Glutamate (R10991, EC 2.6.1.42). Catalysed by branched-chain amino acid aminotransferase: M9Y_02085.
- 3-Sulfino-L-alanine => 3-Sulfinylpyruvate. 3-Sulfino-L-alanine + 2-Oxoglutarate <=> 3-Sulfinylpyruvate + L-Glutamate (R02619, EC 2.6.1.1). Catalysed by aspartate aminotransferase: M9Y_00430.
- L-Cysteine <=> Mercaptopyruvate. L-Cysteine + 2-Oxoglutarate <=> Mercaptopyruvate + Glutamate (R00896, EC 2.6.1.1). Catalysed by aspartate aminotransferase: M9Y_00430.
- L-Cysteate <=> 3-Sulfopyruvate. L-Cysteate + 2-Oxoglutarate <=> 3-Sulfopyruvate + L-Glutamate (R02433, EC 2.6.1.1). Catalysed by aspartate aminotransferase: M9Y_00430.
- (2R)-3-Sulfolactate <=> 3-Sulfopyruvate. (2R)-3-Sulfolactate + NAD+ <=> 3-Sulfopyruvate + NADH + H+ (R07136, EC 1.1.1.37). Catalysed by malate dehydrogenase: M9Y_01835.
